Cardiolipin Biosynthesis CL(i-13:0/14:0/a-15:0/a-17:0) (PW316251)

Organism: Mus musculus
Category: Metabolic
Propagated by homology from PW233199

Summary:
Cardiolipin (CL) is an important component of the inner mitochondrial membrane where it constitutes about 20% of the total lipid composition. It is essential for the optimal function of numerous enzymes that are involved in mitochondrial energy metabolism (Wikipedia). Cardiolipin biosynthesis occurs mainly in the mitochondria, but there also exists an alternative synthesis route for CDP-diacylglycerol that takes place in the endoplasmic reticulum. This second route may supplement this pathway. All membrane-localized enzymes are coloured dark green in the image. First, dihydroxyacetone phosphate (or glycerone phosphate) from glycolysis is used by the cytosolic enzyme glycerol-3-phosphate dehydrogenase [NAD(+)] to synthesize sn-glycerol 3-phosphate. Second, the mitochondrial outer membrane enzyme glycerol-3-phosphate acyltransferase esterifies an acyl-group to the sn-1 position of sn-glycerol 3-phosphate to form 1-acyl-sn-glycerol 3-phosphate (lysophosphatidic acid or LPA). Third, the enzyme 1-acyl-sn-glycerol-3-phosphate acyltransferase converts LPA into phosphatidic acid (PA or 1,2-diacyl-sn-glycerol 3-phosphate) by esterifying an acyl-group to the sn-2 position of the glycerol backbone. PA is then transferred to the inner mitochondrial membrane to continue cardiolipin synthesis. Fourth, magnesium-dependent phosphatidate cytidylyltransferase catalyzes the conversion of PA into CDP-diacylglycerol. Fifth, CDP-diacylglycerol--glycerol-3-phosphate 3-phosphatidyltransferase synthesizes phosphatidylglycerophosphate (PGP). Sixth, phosphatidylglycerophosphatase and protein-tyrosine phosphatase dephosphorylates PGP to form phosphatidylglycerol (PG). Last, cardiolipin synthase catalyzes the synthesis of cardiolipin by transferring a phosphatidyl group from a second CDP-diacylglycerol to PG. It requires a divalent metal cation cofactor.

Proteins:
Glycerol-3-phosphate dehydrogenase [NAD(+)], cytoplasmic (Gpd1, P13707); Glycerol-3-phosphate dehydrogenase [NAD(+)], cytoplasmic (Gpd1, Q5DTS5); 1-Acyl-sn-glycerol-3-phosphate acyltransferase epsilon (Agpat5, Q9D1E8); 1-acyl-sn-glycerol-3-phosphate acyltransferase epsilon (Agpat5, Q8CGN6); Phosphatidate cytidylyltransferase 2 (Cds2, Q99L43); Phosphatidate cytidylyltransferase 2 (Cds2, Q6NSU1); CDP-diacylglycerol--glycerol-3-phosphate 3-phosphatidyltransferase, mitochondrial (Pgs1, Q8BHF7); CDP-diacylglycerol--glycerol-3-phosphate 3-phosphatidyltransferase, mitochondrial (Pgs1, Q8R4R7); Phosphatidylglycerophosphatase and protein-tyrosine phosphatase 1 (Ptpmt1, Q66GT5); Phosphatidylglycerophosphatase and protein-tyrosine phosphatase 1 (Ptpmt1, Q9D622); Glycerol-3-phosphate acyltransferase; Cardiolipin synthase

Genes in the diagram:
Gpam, Crls1

Metabolites:
CDP-DG(a-15:0/a-17:0); Coenzyme A; Cytidine monophosphate; Cytidine triphosphate; Dihydroxyacetone phosphate; Glycerol 3-phosphate; Hydrogen Ion; Isotridecanoyl-CoA; LysoPA(i-13:0/0:0); NAD; NADH; PG(16:0/16:0); Phosphate; Pyrophosphate; Tetradecanoyl-CoA ; Water

Reactions among these elements:
1. Dihydroxyacetone phosphate + NADH => Glycerol 3-phosphate + NAD; enzyme: Glycerol-3-phosphate dehydrogenase [NAD(+)], cytoplasmic (Gpd1)
2. Isotridecanoyl-CoA + Glycerol 3-phosphate => Coenzyme A + LysoPA(i-13:0/0:0); enzyme: Glycerol-3-phosphate acyltransferase